AGORA2 Escherichia coli KTE137: Heme synthesis
Organism: Escherichia coli KTE137
9 reactions and 11 genes.

- Fe2+ + Protoporphyrin -> 2 H+ + Protoheme in the cytosol. Ferrochelatase, Cytosol, encoded by WIY_RS20710.
- Farnesyl diphosphate + H2O + Protoheme -> Heme O + Diphosphate in the cytosol. Heme O synthase (EC 2.5.1.-), encoded by WIY_RS20940.
- L-Glutamate 1-semialdehyde <-> 5-Amino-4-oxopentanoate in the cytosol. glutamate-1-semialdehyde aminotransferase (EC 5.4.3.8), encoded by WIY_RS22000.
- 2 5-Amino-4-oxopentanoate -> 2 H2O + H+ + Porphobilinogen in the cytosol. Porphobilinogen Synthase (EC 4.2.1.24), encoded by WIY_RS21205.
- H2O + 4 Porphobilinogen -> Hydroxymethylbilane + 4 Ammonium in the cytosol. Hydroxymethylbilane Synthase (EC 2.5.1.61, 4.3.1.8), encoded by WIY_RS03770.
- Hydroxymethylbilane -> H2O + Uroporphyrinogen III in the cytosol. Uroporphyrinogen-Iii Synthase (EC 4.2.1.75), encoded by (WP_000026030.1 or WIY_RS03775) or (WP_001275885.1 or WIY_RS21310).
- 4 H+ + Uroporphyrinogen III -> 4 CO2 + Coproporphyrinogen III in the cytosol. Uroporphyrinogen Decarboxylase (Uroporphyrinogen Iii) (EC 4.1.1.37), encoded by WIY_RS02700.
- Coproporphyrinogen III + 2 H+ + O2 -> 2 CO2 + 2 H2O + Protoporphyrinogen IX in the cytosol. Coproporphyrinogen Oxidase (O2 Required) (EC 1.3.3.3), encoded by WIY_RS10900.
- UroporphyrinogenI + 4 H+ -> 4 CO2 + Coproporphyrinogen I in the cytosol. uroporphyrinogen decarboxylase (uroporphyrinogen I) (EC 4.1.1.37), encoded by WIY_RS02700.

Genes: WIY_RS10900, WIY_RS20710, WIY_RS22000, WIY_RS20940, WIY_RS03770, WIY_RS21205, WP_000026030.1, WIY_RS03775, WP_001275885.1, WIY_RS21310, WIY_RS02700